GCF_964063355.1_Latilactobacillus_curvatus_CIRM-BIA2781_protein_gapfilled_noO2_appliedMedium (Shinzen31/content), a genome-scale metabolic model of an organism or community that the file does not name: subsystems with one or two reactions
The model file names no subsystems; reactions are grouped by the subsystem or pathway that their identifiers have in BiGG, VMH, KEGG or MetaCyc, so a group may be only a fragment of its pathway.

Riboflavin metabolism
1. ATP:riboflavin 5'-phosphotransferase (rxn00392_c0), EC 2.7.1.26
   Riboflavin + ATP -> FMN + ADP + H+  (cytosol)
   Genes: WP_056966838.1
2. ATP:FMN adenylyltransferase (rxn00122_c0), EC 2.7.7.2
   ATP + FMN -> FAD + PPi  (cytosol)
   Genes: WP_056966838.1

Taurine and hypotaurine metabolism
1. acetyl-CoA:phosphate acetyltransferase (rxn00173_c0), EC 2.3.1.8
   Acetyl-CoA + Phosphate <-> CoA + Acetylphosphate  (cytosol)
   Genes: WP_056965866.1
2. ATP:acetate phosphotransferase (rxn00225_c0), EC 2.7.2.1, 2.7.2.15
   ATP + Acetate <-> ADP + Acetylphosphate  (cytosol)
   Genes: WP_039099488.1 or WP_367369935.1 or WP_136904081.1 or WP_056966609.1

Biosynthesis of type II polyketide backbone
1. rxn07125 (rxn07125_c0), EC 2.3.1.-
   7 Malonyl-CoA + Acetyl-CoA <-> 7 CO2 + 3,5,7,9,11,13,15-Heptaoxo-hexadecanoyl-[acp] + 7 CoA  (cytosol)
2. R09258 (rxn16118_c0), EC 2.3.1.-
   8 H+ + 8 Malonyl-CoA + ACP <-> 8 CoA + 8 CO2 + 3,5,7,9,11,13,15-Heptaoxo-hexadecanoyl-[acp]  (cytosol)

demethylmenaquinol-8 biosynthesis II
1. RXN-10623 (rxn20985_c0), EC 2.5.1.-
   Farnesylfarnesylgeraniol + 1,4-Dihydroxy-6-naphthoate -> 2-Demethylmenaquinol 8 + CO2 + PPi  (cytosol)

superoxide radicals degradation
1. Superoxide:superoxide oxidoreductase (rxn00206_c0), EC 1.15.1.1
   O2 + H2O2 -> 2 O2- + 2 H+  (cytosol)
   Genes: WP_039099431.1

glycerol degradation I
1. glycerol transport in/out via diffusion reversible (rxn05581_c0)
   Glycerol [cytosol] <-> Glycerol [extracellular space]
   Genes: WP_004270477.1 or WP_367370062.1 or WP_004270345.1

Fatty Acid Degradation
1. Acetyl-CoA:acetyl-CoA C-acetyltransferase (rxn00178_c0), EC 2.3.1.9
   2 Acetyl-CoA <-> Acetoacetyl-CoA + CoA  (cytosol)
   Genes: WP_004270998.1 or WP_004270998.1

Carbon fixation in photosynthetic organisms
1. D-fructose-6-phosphate D-erythrose-4-phosphate-lyase (adding phosphate; acetyl-phosphate-forming) (rxn00548_c0), EC 4.1.2.22
   D-fructose-6-phosphate + Phosphate -> D-Erythrose4-phosphate + H2O + Acetylphosphate  (cytosol)
   Genes: WP_367370204.1
2. Sedoheptulose 1,7-bisphosphate D-glyceraldehyde-3-phosphate-lyase (rxn01334_c0), EC 4.1.2.-, 4.1.2.13
   Sedoheptulose 1,7-bisphosphate <-> Glycerone-phosphate + D-Erythrose4-phosphate  (cytosol)
   Genes: WP_039098241.1

superpathway of menaquinol-8 biosynthesis II
1. RXN-10622 (rxn20984_c0)
   Cyclic de-hypoxanthine futalosine <-> UNKNOWN + 1,4-Dihydroxy-6-naphthoate  (cytosol)
2. RXN-12345 (rxn22790_c0)
   Adenosine + Chorismate + UNKNOWN <-> 3-{3-[(2R,3S,4R,5R)-5-(6-amino-9H-purin-9-yl)-3,4-dihydroxytetrahydrofuran-2-yl]propanoyl}benzoate  (cytosol)

glycerol-3-phosphate to cytochrome bo oxidase electron transfer
1. sn-glycerol 3-phosphate:ubiquinone-8 oxidoreductase (rxn08556_c0), EC 1.1.5.3, 1.1.99.5
   Ubiquinone-8 + Glycerol-3-phosphate -> Glycerone-phosphate + Ubiquinol-8  (cytosol)
   Genes: WP_148485121.1
2. anaerobic glycerol-3-phosphate dehydrogenase (rxn08558_c0), EC 1.1.5.3, 1.1.99.5
   Glycerol-3-phosphate + 2-Demethylmenaquinone 8 -> Glycerone-phosphate + 2-Demethylmenaquinol 8  (cytosol)
   Genes: WP_148485121.1

superpathway of fatty acid biosynthesis initiation (E. coli)
1. rxn46596_c0, EC 2.3.1.39
   Malonyl-CoA + ACP <-> CoA  (cytosol)

pyruvate fermentation to acetate and lactate I
1. pyruvate:NAD+ 2-oxidoreductase (CoA-acetylating) (rxn00154_c0), EC 1.2.1.-, 1.2.1.M10, 1.2.4.1
   NAD + CoA + Pyruvate -> NADH + CO2 + Acetyl-CoA  (cytosol)
   Genes: WP_148484646.1 or WP_039099203.1 or WP_223315705.1 or WP_004270755.1

Carbon fixation pathways in prokaryotes
1. propanoyl-CoA:NADP+ 2-oxidoreductase (rxn00668_c0), EC 1.3.1.-, 1.3.1.84
   Acrylyl-CoA + NADPH <-> Propionyl-CoA + NADP  (cytosol)
   Genes: WP_367370019.1

Nitrogen metabolism
1. carbamate hydro-lyase (rxn05064_c0), EC 3.5.1.110, 4.2.1.104
   Carbamate + 2 H+ -> CO2 + NH3  (cytosol)
2. Nitrile aminohydrolase (rxn00388_c0), EC 3.5.5.1, 3.5.5.2, 3.5.5.5
   2 H2O + R-CN <-> NH3 + Carboxylic acid  (cytosol)

ophiobolin F biosynthesis
1. geranylgeranyl-diphosphate:isopentenyl-diphosphate transtransferase (rxn05287_c0), EC 2.5.1.81
   Geranylgeranyl diphosphate + Isopentenyldiphosphate -> pendp + PPi + H+  (cytosol)
   Genes: WP_260153964.1 or WP_260153965.1

ATP biosynthesis
1. F(1)-ATPase (rxn08173_c0), EC 3.6.3.14, 7.1.2.2
   ADP [cytosol] + Phosphate [cytosol] + 4 H+ [extracellular space] <-> H2O [cytosol] + ATP [cytosol] + 3 H+ [cytosol]
   Genes: WP_004270012.1 or WP_004269983.1 or (WP_004265392.1 and WP_056965849.1 and WP_004270029.1 and WP_056965851.1 and WP_004270009.1)

Xylene degradation
1. propanal:NAD+ oxidoreductase (CoA-acylating) (rxn09944_c0), EC 1.2.1.-, 1.2.1.87
   NAD + CoA + Propanal <-> NADH + H+ + Propionyl-CoA  (cytosol)
   Genes: WP_367369886.1

heterolactic fermentation
1. rxn11040 (rxn11040_c0), EC 1.1.1.343, 1.1.1.44
   6-Phospho-D-gluconate + NAD -> NADH + CO2 + D-Ribulose5-phosphate  (cytosol)
   Genes: WP_056966059.1 or WP_039098326.1

glycerol degradation V
1. Phosphoenolpyruvate:glycerone phosphotransferase (rxn00745_c0), EC 2.7.1.121
   Glycerone + Phosphoenolpyruvate <-> Pyruvate + Glycerone-phosphate  (cytosol)
   Genes: WP_039099616.1 or WP_039099616.1 or WP_039098097.1 or WP_004270374.1 or WP_004265632.1

reductive acetyl coenzyme A pathway I (homoacetogenic bacteria)
1. 5-methyltetrahydrofolate:ferredoxin oxidoreductase (rxn24034_c0), EC 1.5.7.1
   5-Methyltetrahydrofolate + 2 Oxidized-ferredoxins <-> 2 Reduced-ferredoxins + 2 H+ + 5-10-Methylenetetrahydrofolate  (cytosol)

Biosynthesis of siderophore group nonribosomal peptides
1. Isochorismate pyruvate-hydrolase (rxn02177_c0), EC 3.3.2.1
   Isochorismate + H2O -> 2,3-Dihydroxy-2,3-dihydrobenzoate + Pyruvate  (cytosol)
   Genes: WP_251931535.1

Lipoic acid metabolism
1. ATP:lipoate adenylyltransferase (rxn15699_c0), EC 2.7.7.63
   (R)-Lipoic acid + ATP -> Lipoyl-AMP + PPi  (cytosol)
   Genes: WP_148485150.1
2. ATP:lipoate adenylyltransferase (rxn07584_c0), EC 2.7.7.63
   Lipoate + ATP -> PPi + Lipoyl-AMP  (cytosol)
   Genes: WP_148485150.1

arsenic detoxification (yeast)
1. arsenite:proton antiport (rxn42976_c0)
   Arsenite [cytosol] + H+ [extracellular space] <-> Arsenite [extracellular space] + H+ [cytosol]
   Genes: WP_035147275.1

peptidoglycan biosynthesis II (staphylococci)
1. RXN-11065 (rxn21366_c0), EC 3.4.16.4
   2 [N-acetylglucosamine-N-acetylmuramoyl-L-alanyl-D-glutamyl-L-lysyl-(Gly5)-D-alanyl-D-alanine]2 diphospho-undecaprenyl + 3 H2O -> N-acetylglucosamine--N-acetylmuramoyl-(tetrapeptide) diphospho-undecaprenol dimer with D,D cross-link (S. aureus) + 4 D-Alanine + Bactoprenyl diphosphate  (cytosol)
2. rxn44448_c0
   2 [N-acetylglucosamine-N-acetylmuramoyl-L-alanyl-D-glutamyl-L-lysyl-(Gly5)-D-alanyl-D-alanine]2 diphospho-undecaprenyl <-> D-Alanine + N-acetylglucosamine--N-acetylmuramoyl-(tetrapeptide) diphospho-undecaprenol dimer with D,D cross-link (S. aureus)  (cytosol)

citrate lyase activation
1. ATP:3'-dephospho-CoA 5-triphosphoribosyltransferase (rxn09320_c0), EC 2.4.2.52, 2.7.8.25
   Dephospho-CoA + ATP -> 2'-(5''-triphosphoribosyl)-3'-dephospho-CoA + Adenine  (cytosol)
   Genes: WP_260154167.1

Valine, leucine and isoleucine degradation
1. acetyl-CoA:propanoyl-CoA 2-C-acetyltransferase (rxn00676_c0), EC 2.3.1.16, 2.3.1.9
   Acetyl-CoA + Propionyl-CoA <-> 2-Methylacetoacetyl-CoA + CoA  (cytosol)
   Genes: WP_004270998.1

yersiniabactin biosynthesis
1. rxn44229_c0
   3 L-Cysteine + (salicyl)adenylate + 6 NADPH + 3 S-Adenosyl-L-methionine + 3 H+ + Malonyl-CoA <-> Yersiniabactin + 8 H2O + 6 NADP + CoA + AMP  (cytosol)
2. yersiniabactin synthase (rxn21403_c0)
   NADPH + 3 S-Adenosyl-L-methionine + 8 H+ + Malonyl-CoA + 3 L-Cysteine + (salicyl)adenylate -> 8 H2O + NADP + CoA + AMP + 3 S-Adenosyl-homocysteine + Yersiniabactin  (cytosol)

pyoverdine I biosynthesis
1. RXN-11126 (rxn21417_c0)
   L-Arginine + L-Tyrosine + L-2,4-Diaminobutyrate + 2 N5-formyl-N5-hydroxy-L-ornithine + L-Glutamate + L-Lysine + 2 L-Serine + 2 L-Threonine <-> ferribactin + 12 H2O  (cytosol)
2. rxn42091_c0
   11 ATP + L-Glutamate + L-Lysine + L-Arginine + 2 L-Serine + L-Tyrosine + 2 L-Threonine + L-2,4-Diaminobutyrate + 2 N5-formyl-N5-hydroxy-L-ornithine <-> H2O + 11 PPi + 11 AMP + 22 H+ + ferribactin  (cytosol)

rubber biosynthesis
1. Farnesyl diphosphate:Isopentenyl diphosphate farnesyl cistransferase (rxn03843_c0), EC 2.5.1.-
   Isopentenyldiphosphate + Farnesyldiphosphate -> trans,trans,cis-Geranylgeranyl diphosphate + PPi + H+  (cytosol)
   Genes: WP_004265407.1

Pentose and glucuronate interconversions
1. UTP:alpha-D-glucose-1-phosphate uridylyltransferase (rxn00213_c0), EC 2.7.7.9
   UTP + Glucose-1-phosphate -> PPi + UDP-glucose  (cytosol)
   Genes: WP_273960047.1
2. L-Arabitol:NADP+ 1-oxidoreductase (rxn01291_c0), EC 1.1.1.21
   L-Lyxitol + NADP <-> L-Arabinose + NADPH + H+  (cytosol)
   Genes: WP_367369862.1

N10-formyl-tetrahydrofolate biosynthesis
1. rxn48466_c0, EC 2.1.2.1
   H4PteGlun + L-Serine <-> H2O + Glycine  (cytosol)

archaetidylserine and archaetidylethanolamine biosynthesis
1. rxn45744_c0
   16 Oxidized-ferredoxins + (2S)-2,3-bis{[(3R,7R,11R)-3,7,11,15-tetramethylhexadecyl]oxy}propyl phosphate <-> 16 H+ + 2,3-Bis-O-(geranylgeranyl)glycerol 1-phosphate + 16 Reduced-ferredoxins  (cytosol)

Aminoacyl-tRNA biosynthesis
1. L-Proline:tRNA(Pro) ligase (AMP-forming) (rxn06445_c0), EC 6.1.1.15
   tRNA(Pro) + ATP + L-Proline -> L-Prolyl-tRNA(Pro) + PPi + AMP + 2 H+  (cytosol)
   Genes: WP_367370037.1

Lipopolysaccharide biosynthesis
1. (R)-3-Hydroxytetradecanoly-[acyl-carrier-protein]:UDP-N-acetyl-glucosamine 3-O-(3-hydroxytetradecanoyl)transferase (rxn06729_c0), EC 2.3.1.129
   HMA + UDP-N-acetylglucosamine + H+ -> UDP-3-O-(beta-hydroxymyristoyl)-N-acetylglucosamine + ACP  (cytosol)
   Genes: WP_004265480.1

Valine, leucine and isoleucine biosynthesis
1. pyruvate:2-oxobutanoate acetaldehydetransferase (decarboxylating) (rxn08043_c0), EC 2.2.1.6
   Pyruvate + H+ + 2-Oxobutyrate -> 2-Aceto-2-hydroxybutanoate + CO2  (cytosol)
   Genes: WP_367370101.1
2. 2-Oxo-4-methyl-3-carboxypentanoate decarboxylation (rxn01208_c0)
   2-isopropyl-3-oxosuccinate + H+ -> 4MOP + CO2  (cytosol)

1,3-propanediol biosynthesis (engineered)
1. D-glucose transport in via proton symport (rxn05573_c0)
   D-Glucose [extracellular space] + H+ [extracellular space] <-> D-Glucose [cytosol] + H+ [cytosol]
   Genes: WP_085845298.1 or WP_004270033.1

Sulfur metabolism
1. adenosine 3',5'-bisphosphate,sulfite:oxidized-thioredoxin oxidoreductase (3'-phosphoadenosine-5'-phosphosulfate -forming) (rxn05239_c0), EC 1.8.4.8
   3-phosphoadenylylsulfate + trdrd -> Sulfite + Adenosine 3-5-bisphosphate + H+ + trdox  (cytosol)
   Genes: WP_004270591.1 or WP_004265032.1 or WP_035186853.1

pentose phosphate pathway (oxidative branch) I
1. D-glucose-6-phosphate:NADP+ 1-oxidoreductase (rxn00604_c0), EC 1.1.1.363, 1.1.1.49
   NADP + D-glucose-6-phosphate <-> 6-phospho-D-glucono-1-5-lactone + NADPH + H+  (cytosol)
   Genes: WP_367370195.1

enterobacterial common antigen biosynthesis
1. UDP-N-acetyl-D-glucosamine:undecaprenyl-phosphate N-acetyl-D-glucosamine phosphotransferase (rxn08040_c0), EC 2.7.8.33
   UDP-N-acetylglucosamine + Undecaprenylphosphate <-> Undecaprenyl diphospho N-acetyl-glucosamine + UMP  (cytosol)
   Genes: WP_004270225.1

Butirosin and neomycin biosynthesis
1. FMNH2:NADP+ oxidoreductase (rxn03975_c0), EC 1.5.1.-, 1.5.1.29, 1.5.1.38
   NADPH + FMN + 2 H+ -> FMNH2 + NADP  (cytosol)
   Genes: WP_085845249.1

Vitamin B6 metabolism
1. Pyridoxal 5-phosphate synthase (rxn05144_c0)
   L-Glutamine + Glyceraldehyde3-phosphate + D-Ribulose5-phosphate -> Pyridoxal phosphate + 3 H2O + Phosphate + L-Glutamate + H+  (cytosol)

thiamine diphosphate biosynthesis I (E. coli)
1. thiamin phosphate synthase (rxn23043_c0), EC 2.5.1.3
   (2R,5Z)-4-methyl-5-[2-(phosphonatooxy)ethylidene]-2,5-dihydro-1,3-thiazole-2-carboxylate + 2 H+ + 4-Amino-2-methyl-5-diphosphomethylpyrimidine -> CO2 + PPi + Thiamine phosphate  (cytosol)
   Genes: WP_148485016.1

Tryptophan metabolism
1. rxn02989 (rxn02989_c0)
   2-Amino-3-carboxymuconate semialdehyde -> Quinolinate + H2O  (cytosol)

L-lysine degradation VII
1. RXN-8243 (rxn24718_c0)
   2-Oxo-6-aminocaproate + H2O2 -> 5-Aminopentanoate + H2O + CO2  (cytosol)

phenylmercury acetate degradation
1. Hg:NADP+ oxidoreductase (rxn02021_c0), EC 1.16.1.1
   Hg + NADP <-> NADPH + H+ + Hg2+  (cytosol)
   Genes: WP_056946813.1

poly(ribitol phosphate) wall teichoic acid biosynthesis I (B. subtilis)
1. UDP-N-acetyl-D-mannosamine:N-acetyl-beta-D-glucosaminyldiphosphoundecaprenol beta-1,4-N-acetylmannosaminyltransferase (rxn03852_c0), EC 2.4.1.187
   UDP-N-acetyl-D-mannosamine + Undecaprenyl diphospho N-acetyl-glucosamine <-> UDP + N-Acetyl-beta-D-mannosaminyl-1,4-N-acetyl-D- glucosaminyldiphosphoundecaprenol  (cytosol)
   Genes: WP_367369974.1

Synthesis and degradation of ketone bodies
1. acetyl-CoA:acetoacetyl-CoA C-acetyltransferase (thioester-hydrolysing, carboxymethyl-forming) (rxn01454_c0), EC 2.3.3.10, 4.1.3.5
   H2O + Acetyl-CoA + Acetoacetyl-CoA -> HMG-CoA + CoA + H+  (cytosol)
   Genes: WP_367370002.1

superpathway of methylglyoxal degradation
1. D-lactate dehydrogenase (rxn08783_c0), EC 1.1.-.-, 1.1.2.4, 1.1.5.-
   D-Lactate + Ubiquinone-8 -> Pyruvate + Ubiquinol-8  (cytosol)
   Genes: WP_004270060.1

Inositol phosphate metabolism
1. 1D-myo-Inositol 1-phosphate phosphohydrolase (rxn00881_c0), EC 3.1.3.25
   Inositol 1-phosphate + H2O -> L-Inositol + Phosphate  (cytosol)
   Genes: WP_148484644.1
2. 1D-myo-Inositol 4-phosphate phosphohydrolase (rxn00882_c0), EC 3.1.3.25
   Inositol 4-phosphate + H2O -> Phosphate + L-Inositol  (cytosol)
   Genes: WP_148484644.1

hydrogen production I
1. bifurcating [FeFe] hydrogenase (rxn22535_c0), EC 1.12.1.4
   NAD + 2 H2 + 2 Oxidized-ferredoxins <-> NADH + 3 H+ + 2 Reduced-ferredoxins  (cytosol)

poly(glycerol phosphate) wall teichoic acid biosynthesis
1. CDPglycerol:poly(glycerophosphate) glycerophosphotransferase (rxn06566_c0), EC 2.7.8.12
   CMP -> CDPglycerol  (cytosol)

sedoheptulose bisphosphate bypass
1. ATP:Sedoheptulose 7-phosphate 1-phosphotransferase (rxn01343_c0), EC 2.7.1.11
   Sedoheptulose7-phosphate + ATP -> Sedoheptulose 1,7-bisphosphate + ADP + H+  (cytosol)
   Genes: WP_004270386.1

D-Alanine metabolism
1. alanine racemase (rxn00283_c0), EC 5.1.1.1
   L-Alanine <-> D-Alanine  (cytosol)
   Genes: WP_277850935.1 or WP_254670640.1
2. D-AlanineD-Alanine ligase (ADP-forming) (rxn00851_c0), EC 6.3.2.4
   ATP + 2 D-Alanine -> ADP + Phosphate + H+ + Ala-Ala  (cytosol)
   Genes: WP_039098404.1

aerobic respiration I (cytochrome c)
1. dihydronicotinamide adenine dinucleotide-coenzyme Q reductase (rxn08975_c0), EC 1.6.5.2, 1.6.5.3, 1.6.5.9
   NADH + H+ + Ubiquinone-8 -> NAD + Ubiquinol-8  (cytosol)
   Genes: WP_367369924.1 or WP_085844575.1

glutamate removal from folates
1. Folatepolyglutamate(n) (rxn41933_c0), EC 3.4.19.9
   2 H2O + H4PteGlun <-> 2 L-Glutamate + Tetrahydrofolate  (cytosol)

nitrogen fixation I (ferredoxin)
1. NITROGENASE-RXN (rxn38183_c0), EC 1.18.6.1
   16 H2O + 16 ATP + N2 + 8 Reduced-ferredoxins <-> 16 ADP + 16 Phosphate + 2 NH3 + 6 H+ + H2 + 8 Oxidized-ferredoxins  (cytosol)

superpathway of chorismate metabolism
1. rxn47399_c0, EC 2.6.1.85
   L-Glutamate -> L-Glutamine + Chorismate  (cytosol)

pyrimidine deoxyribonucleotides de novo biosynthesis II
1. rxn43505_c0
   H2O + CO2 -> Formate + CTP + H+  (cytosol)

adenosylcobalamin biosynthesis I (anaerobic)
1. rxn41859_c0, EC 4.99.1.3
   Co2+ + Sirohydrochlorin <-> 2 H+  (cytosol)

Lysine degradation
1. 6-Amino-2-oxohexanoate cyclation (rxn02916_c0)
   2-Oxo-6-aminocaproate -> delta1-Piperideine-2-carboxylate + H2O + H+  (cytosol)

Phenylalanine metabolism
1. acetaldehyde:NAD+ oxidoreductase (CoA-acetylating) (rxn00171_c0), EC 1.2.1.10
   NAD + CoA + Acetaldehyde <-> NADH + Acetyl-CoA + H+  (cytosol)
   Genes: WP_260153872.1 or WP_223316166.1 or WP_367370168.1 or WP_260153872.1

oleate biosynthesis III (cyanobacteria)
1. glycerol-3-phosphate acyltransferase (C18:0) (rxn34959_c0)
   Glycerol-3-phosphate + Stearoyl-[acyl-carrier protein] <-> ACP + 1-octadecanoyl-sn-glycerol 3-phosphate  (cytosol)

lovastatin biosynthesis
1. acyl-CoA:malonyl-CoA C-acyltransferase (decarboxylating, oxoacyl- and enoyl-reducing, thioester-hydrolysing) (rxn07217_c0), EC 2.3.1.161
   11 NADPH + S-Adenosyl-L-methionine + Acetyl-CoA + 18 H+ + 8 Malonyl-CoA -> 6 H2O + 11 NADP + 9 CoA + 8 CO2 + S-Adenosyl-homocysteine + Dihydromonacolin L  (cytosol)

9-decynoate biosynthesis
1. acyl-[acyl-carrier-protein] synthetase  (n-C10:0) (rxn08021_c0), EC 6.2.1.20
   ATP + Decanoate + ACP -> PPi + AMP + H+ + Decanoyl-ACP  (cytosol)
   Genes: WP_004265480.1

(aminomethyl)phosphonate degradation
1. diphosphate phosphohydrolase (rxn00001_c0), EC 3.6.1.1
   H2O + PPi -> 2 Phosphate + H+  (cytosol)
   Genes: WP_076786910.1

Benzoate degradation
1. 4-Carboxymuconolactone carboxy-lyase (rxn02483_c0), EC 4.1.1.44
   4-Carboxymuconolactone + H+ -> 3-oxoadipate-enol-lactone + CO2  (cytosol)
   Genes: WP_148484932.1